Listeria monocytogenes J0161 SEED model (ModelSEED/ProjectNotebooks): Deoxyribose and Deoxynucleoside Catabolism
Organism: Listeria monocytogenes J0161
5 reactions and 4 genes.

- Phosphate + H+ + Deoxyadenosine <=> Adenine + deoxyribose-1-phosphate in the cytosol. Deoxyadenosine:orthophosphate ribosyltransferase (EC 2.4.2.1), encoded by peg.162 or peg.61.
- deoxyribose-1-phosphate <=> deoxyribose-5-phosphate in the cytosol. 2-Deoxy-D-ribose 1-phosphate 1,5-phosphomutase (EC 5.4.2.7), encoded by peg.163.
- deoxyribose-5-phosphate <=> Acetaldehyde + Glyceraldehyde3-phosphate in the cytosol. 2-Deoxy-D-ribose-5-phosphate acetaldehyde-lyase (EC 4.1.2.4), encoded by peg.204.
- Phosphate + H+ + Deoxyguanosine <=> Guanine + deoxyribose-1-phosphate in the cytosol. Deoxyguanosine:orthophosphate ribosyltransferase (EC 2.4.2.1), encoded by peg.162 or peg.61.
- Ribose 1-phosphate <=> ribose-5-phosphate in the cytosol. D-Ribose 1,5-phosphomutase (EC 5.4.2.2), encoded by peg.163.

Genes: peg.162, peg.61, peg.163, peg.204